iSM517 (mathomics/ecosystem): Transport, extracellular
Organism: an organism or community that the file does not name
34 reactions and 15 genes.
The model file names no subsystems; reactions are grouped by the subsystem or pathway that their identifiers have in BiGG, VMH, KEGG or MetaCyc, so a group may be only a fragment of its pathway.

1. cut_Deoxyadenosine transport in via proton symport
   cut_Deoxyadenosine [extracellular space] + cut_H+ [extracellular space] => cut_Deoxyadenosine [cytosol] + cut_H+ [cytosol]
   Genes: B471_RS0103450

2. cut_Succinate transport via proton symport
   cut_Succinate [extracellular space] + cut_H+ [extracellular space] <=> cut_Succinate [cytosol] + cut_H+ [cytosol]
   Genes: B471_RS23035

3. cut_Acetate reversible transport via proton symport
   cut_H+ [extracellular space] + cut_Acetate [extracellular space] <=> cut_Acetate [cytosol] + cut_H+ [cytosol]

4. cut_Guanosine transport in via proton symport
   cut_H+ [extracellular space] + cut_Guanosine [extracellular space] <=> cut_Guanosine [cytosol] + cut_H+ [cytosol]
   Genes: B471_RS0103450

5. cut_Xanthosine transport in via proton symport
   cut_Xanthosine [extracellular space] + cut_H+ [extracellular space] <=> cut_Xanthosine [cytosol] + cut_H+ [cytosol]
   Genes: B471_RS0103450

6. cut_D lactate transport via proton symport
   cut_D-Lactate [extracellular space] + cut_H+ [extracellular space] <=> cut_D-Lactate [cytosol] + cut_H+ [cytosol]
   Genes: B471_RS0104565

7. cut_L methionine reversible transport via proton symport
   cut_H+ [extracellular space] + cut_L-Methionine [extracellular space] <=> cut_L-Methionine [cytosol] + cut_H+ [cytosol]

8. cut_L lactate reversible transport via proton symport
   cut_L-Lactate [extracellular space] + cut_H+ [extracellular space] <=> cut_L-Lactate [cytosol] + cut_H+ [cytosol]
   Genes: B471_RS0104565

9. cut_L arganine reversible transport via proton symport
   cut_L-Arginine [extracellular space] + cut_H+ [extracellular space] <=> cut_L-Arginine [cytosol] + cut_H+ [cytosol]
   Genes: B471_RS0101195 or B471_RS0105160

10. cut_Glycolate transport via proton symport, reversible
   cut_H+ [extracellular space] + cut_Glycolate [extracellular space] <=> cut_Glycolate [cytosol] + cut_H+ [cytosol]
   Genes: B471_RS0104565

11. cut_L lysine reversible transport via proton symport
   cut_L-Lysine [extracellular space] + cut_H+ [extracellular space] <=> cut_L-Lysine [cytosol] + cut_H+ [cytosol]
   Genes: B471_RS0101195 or B471_RS0105160

12. cut_Pyruvate transport in via proton symport
   cut_Pyruvate [extracellular space] + cut_H+ [extracellular space] <=> cut_Pyruvate [cytosol] + cut_H+ [cytosol]

13. cut_2 oxoglutarate reversible transport via symport
   cut_H+ [extracellular space] + cut_2-Oxoglutarate [extracellular space] => cut_2-Oxoglutarate [cytosol] + cut_H+ [cytosol]
   Genes: B471_RS23035

14. cut_Glycine reversible transport via proton symport
   cut_H+ [extracellular space] + cut_Glycine [extracellular space] => cut_Glycine [cytosol] + cut_H+ [cytosol]
   Genes: B471_RS0101195 or B471_RS0105160

15. cut_4 aminobutyrate reversible transport in via proton symport
   cut_H+ [extracellular space] + cut_4-Aminobutanoate [extracellular space] => cut_4-Aminobutanoate [cytosol] + cut_H+ [cytosol]
   Genes: B471_RS0101195 or B471_RS0105160

16. cut_Thiosulfate transport, extracellular
   cut_Thiosulfate [extracellular space] <=> cut_Thiosulfate [cytosol]

17. cut_Thiamine transport in via proton symport
   cut_Thiamin [extracellular space] + cut_H+ [extracellular space] => cut_Thiamin [cytosol] + cut_H+ [cytosol]

18. cut_PYDXNtr
   cut_Pyridoxine [extracellular space] <=> cut_Pyridoxine [cytosol]

19. cut_COt
   cut_Carbon monoxide [cytosol] <=> cut_Carbon monoxide [extracellular space]

20. cut_Biotin uptake
   cut_Biotin [extracellular space] + cut_H+ [extracellular space] => cut_Biotin [cytosol] + cut_H+ [cytosol]
   Genes: B471_RS20185

21. cut_O2 transport  diffusion
   cut_O2 [extracellular space] <=> cut_O2 [cytosol]

22. cut_CO2 transporter via diffusion
   cut_CO2 [extracellular space] <=> cut_CO2 [cytosol]

23. cut_Copper transport
   cut_Cu2+ [extracellular space] => cut_Cu2+ [cytosol]

24. cut_L proline reversible transport via proton symport
   cut_L-Proline [extracellular space] + cut_H+ [extracellular space] => cut_L-Proline [cytosol] + cut_H+ [cytosol]
   Genes: B471_RS0105560 or B471_RS0114030 or B471_RS0101195 or B471_RS0105160

25. cut_H2O transport via diffusion
   cut_H2O [extracellular space] <=> cut_H2O [cytosol]

26. cut_H2St
   cut_Hydrogen sulfide [extracellular space] <=> cut_Hydrogen sulfide [cytosol]

27. cut_Ethanol reversible transport
   cut_Ethanol [extracellular space] <=> cut_Ethanol [cytosol]

28. cut_Ammonia reversible transport
   cut_Ammonium [extracellular space] <=> cut_Ammonium [cytosol]
   Genes: B471_RS0117745

29. cut_Glycerol transport via channel
   cut_Glycerol [cytosol] <=> cut_Glycerol [extracellular space]
   Genes: B471_RS0116430

30. cut_GLCt2
   cut_D-Glucose [extracellular space] + cut_H+ [extracellular space] => cut_D-Glucose [cytosol] + cut_H+ [cytosol]

31. cut_Calcium (Ca+2) transport via diffusion (extracellular to periplasm), EC 3.6.3.8
   cut_Calcium [extracellular space] <=> cut_Calcium [cytosol]

32. Glyc3P transport
   cut_Glycerol 3-phosphate [extracellular space] => cut_Glycerol 3-phosphate [cytosol]

33. cut_Na+/Proline-L symporter
   cut_Sodium [extracellular space] + cut_L-Proline [extracellular space] => cut_Sodium [cytosol] + cut_L-Proline [cytosol]
   Genes: B471_RS21435 or B471_RS21590

34. cut_Sodium proton antiporter  HNA is 11
   cut_Sodium [cytosol] + cut_H+ [extracellular space] => cut_Sodium [extracellular space] + cut_H+ [cytosol]
   Genes: B471_RS0114180 or B471_RS0105660 or B471_RS0105655

Genes: B471_RS0103450, B471_RS23035, B471_RS0101195, B471_RS0105160, B471_RS0104565, B471_RS21435, B471_RS21590, B471_RS20185, B471_RS0105560, B471_RS0114030, B471_RS0114180, B471_RS0105660, B471_RS0105655, B471_RS0117745, B471_RS0116430